Cardiolipin Biosynthesis CL(16:0/20:0/i-20:0/24:0) (SMP0206965)

Organism: Homo sapiens
Category: Metabolic

Summary
Cardiolipin (CL) is an important component of the inner mitochondrial membrane where it constitutes about 20% of the total lipid composition. It is essential for the optimal function of numerous enzymes that are involved in mitochondrial energy metabolism (Wikipedia). Cardiolipin biosynthesis occurs mainly in the mitochondria, but there also exists an alternative synthesis route for CDP-diacylglycerol that takes place in the endoplasmic reticulum. This second route may supplement this pathway. All membrane-localized enzymes are coloured dark green in the image. First, dihydroxyacetone phosphate (or glycerone phosphate) from glycolysis is used by the cytosolic enzyme glycerol-3-phosphate dehydrogenase [NAD(+)] to synthesize sn-glycerol 3-phosphate. Second, the mitochondrial outer membrane enzyme glycerol-3-phosphate acyltransferase esterifies an acyl-group to the sn-1 position of sn-glycerol 3-phosphate to form 1-acyl-sn-glycerol 3-phosphate (lysophosphatidic acid or LPA). Third, the enzyme 1-acyl-sn-glycerol-3-phosphate acyltransferase converts LPA into phosphatidic acid (PA or 1,2-diacyl-sn-glycerol 3-phosphate) by esterifying an acyl-group to the sn-2 position of the glycerol backbone. PA is then transferred to the inner mitochondrial membrane to continue cardiolipin synthesis. Fourth, magnesium-dependent phosphatidate cytidylyltransferase catalyzes the conversion of PA into CDP-diacylglycerol. Fifth, CDP-diacylglycerol--glycerol-3-phosphate 3-phosphatidyltransferase synthesizes phosphatidylglycerophosphate (PGP). Sixth, phosphatidylglycerophosphatase and protein-tyrosine phosphatase dephosphorylates PGP to form phosphatidylglycerol (PG). Last, cardiolipin synthase catalyzes the synthesis of cardiolipin by transferring a phosphatidyl group from a second CDP-diacylglycerol to PG. It requires a divalent metal cation cofactor.

References
PMID 16678169, PMID 21173190, PMID 22409430, PMID 18238778, PMID 24549054, PMID 7772607, PMID 14702039, PMID 17974005